Histidine Degradation in Staphylococcus aureus subsp. aureus str. Newman
Subsystem of Staphylococcus aureus subsp. aureus str. Newman SEED model (ModelSEED/ProjectNotebooks), a genome-scale metabolic model of Staphylococcus aureus subsp. aureus str. Newman. It holds 4 reactions and 4 genes.

1. N-Formimino-L-glutamate formiminohydrolase (rxn01639), EC 3.5.3.8
   L-Glutamate + Formamide => H2O + N-Formimino-L-glutamate  (cytosol)
   Genes: peg.2166

2. 4-imidazolone-5-propanoate amidohydrolase (rxn01642), EC 3.5.2.7
   H2O + 4-Imidazolone-5-propanoate => N-Formimino-L-glutamate  (cytosol)
   Genes: peg.2162

3. 4,5-Dihydro-4-oxo-5-imidazolepropanoate hydro-lyase (rxn02085), EC 4.2.1.49
   4-Imidazolone-5-propanoate <=> H2O + Urocanate  (cytosol)
   Genes: peg.2163

4. L-Histidine ammonia-lyase (rxn00867), EC 4.3.1.3
   L-Histidine => NH3 + Urocanate  (cytosol)
   Genes: peg.8